A KEGG organism pathway
Organism: Campylobacter jejuni subsp. jejuni 00-2426 (Prokaryotes > Bacteria > Campylobacterota > Campylobacter)
Projected from a reference pathway through KEGG orthologs, so not all of it need apply to this organism.

Reactions
- Phosphatidylcholine => (9Z,12Z,15Z)-Octadecatrienoic acid. Phosphatidylcholine + H2O <=> 1-Acyl-sn-glycero-3-phosphocholine + (9Z,12Z,15Z)-Octadecatrienoic acid (R07859, EC 3.1.1.4). Catalysed by phospholipase A1/A2: N564_01347.
- Phosphatidylcholine => (9Z,12Z,15Z)-Octadecatrienoic acid. Phosphatidylcholine + H2O <=> 2-Acyl-sn-glycero-3-phosphocholine + (9Z,12Z,15Z)-Octadecatrienoic acid (R07860, EC 3.1.1.32). Catalysed by phospholipase A1/A2: N564_01347.

This pathway is alpha-Linolenic acid metabolism - Campylobacter jejuni subsp. jejuni 00-2426.
KEGG pathway cjej00592
Class: Metabolism > Lipid metabolism
